Nucleotide Metabolism in Escherichia coli (genome 562.58149)
Subsystem of BiGGr 562_58149, a genome-scale metabolic model of Escherichia coli (genome 562.58149). It holds 9 reactions and 9 genes.
The model file names no subsystems; reactions are grouped by the subsystem or pathway that their identifiers have in BiGG, VMH, KEGG or MetaCyc, so a group may be only a fragment of its pathway.

1. cytidine kinase (GTP)
   cytidine + GTP(4-) → cytidine 5'-monophosphate(2-) + GDP(3-) + hydron  (cytosol)
   Genes: HGMBMBNG_01688

2. deoxyuridine phosphorylase
   2'-deoxyuridine + phosphate ⇌ 2-deoxy-alpha-D-ribose 1-phosphate(2-) + uracil  (cytosol)
   Genes: HGMBMBNG_03770 or HGMBMBNG_03768

3. purine-nucleoside phosphorylase (Deoxyadenosine)
   2'-deoxyadenosine + phosphate ⇌ 2-deoxy-alpha-D-ribose 1-phosphate(2-) + adenine  (cytosol)
   Genes: HGMBMBNG_03768

4. uridine kinase (ATP:Uridine)
   ATP(4-) + uridine → ADP(3-) + hydron + uridine 5'-monophosphate(2-)  (cytosol)
   Genes: HGMBMBNG_01688

5. Nucleoside triphosphate pyrophosphorylase (gtp)
   GTP(4-) + H2O → guanosine 5'-monophosphate(2-) + hydron + diphosphate(3-)  (cytosol)
   Genes: HGMBMBNG_03652 or HGMBMBNG_00984

6. ADPribose diphosphatase
   ADP-D-ribose(2-) + H2O → adenosine 5'-monophosphate(2-) + 2 hydron + D-ribofuranose 5-phosphate(2-)  (cytosol)
   Genes: HGMBMBNG_00346 or HGMBMBNG_00703

7. Nucleoside triphosphate pyrophosphorylase (itp)
   H2O + ITP(4-) → hydron + IMP(2-) + diphosphate(3-)  (cytosol)
   Genes: HGMBMBNG_00786

8. Nucleoside triphosphate pyrophosphorylase (xtp)
   H2O + XTP(4-) → hydron + diphosphate(3-) + 5'-xanthylate(2-)  (cytosol)
   Genes: HGMBMBNG_00786

9. pyridoxamine kinase
   ATP(4-) + pyridoxaminium(1+) → ADP(3-) + hydron + pyridoxamine 5'-phosphate(1-)  (cytosol)
   Genes: HGMBMBNG_01329